Pathway: Metabolic pathways - Kushneria konosiri (part 5 of 8)
KEGG pathway kus01100
Organism: Kushneria konosiri (Prokaryotes > Bacteria > other Gammaproteobacteria > Kushneria)
Genes are placed on KEGG's reference pathway by orthology. The organism may not use every step.

## Pantothenate biosynthesis, valine/L-aspartate => pantothenate (module M00119, partly present)
(1) L-Valine <=> 3-Methyl-2-oxobutanoic acid. Reaction R01214 (B9G99_09800), as in step 5 of module M00019.
(2) 3-Methyl-2-oxobutanoic acid <=> 2-Dehydropantoate. 5,10-Methylenetetrahydrofolate + 3-Methyl-2-oxobutanoic acid + H2O <=> Tetrahydrofolate + 2-Dehydropantoate (R01226, EC 2.1.2.11). Catalysed by 3-methyl-2-oxobutanoate hydroxymethyltransferase: B9G99_03835.
(3) 2-Dehydropantoate <=> (R)-Pantoate. (R)-Pantoate + NADP+ <=> 2-Dehydropantoate + NADPH + H+ (R02472, EC 1.1.1.169). Catalysed by 2-dehydropantoate 2-reductase: B9G99_15675.
(4) New starting compound: L-Aspartate <=> beta-Alanine. Reaction R00489. No gene is listed for this step.
(5) (R)-Pantoate + beta-Alanine <=> Pantothenate. ATP + (R)-Pantoate + beta-Alanine <=> AMP + Diphosphate + Pantothenate (R02473, EC 6.3.2.1). Catalysed by pantoate--beta-alanine ligase: B9G99_03840.

## Fatty acid biosynthesis, initiation (module M00082, partly present)
(1) Acetyl-CoA <=> Malonyl-CoA. ATP + Acetyl-CoA + HCO3- <=> ADP + Orthophosphate + Malonyl-CoA (R00742, EC 6.4.1.2). Catalysed by acetyl-CoA carboxylase, biotin carboxylase subunit: B9G99_13655; acetyl-CoA carboxylase carboxyl transferase subunit beta: B9G99_13365; acetyl-CoA carboxylase biotin carboxyl carrier protein: B9G99_13660; acetyl-CoA/propionyl-CoA/long-chain acyl-CoA carboxylase, biotin carboxylase, biotin carboxyl carrier protein: B9G99_06720.
(2) Malonyl-CoA <=> Malonyl-[acyl-carrier protein]. Malonyl-CoA + Acyl-carrier protein <=> CoA + Malonyl-[acyl-carrier protein] (R01626, EC 2.3.1.39). Catalysed by [acyl-carrier-protein] S-malonyltransferase: B9G99_13995.
(3) From the substrate of step 1: Acetyl-CoA <=> Acetyl-[acyl-carrier protein]. Reaction R01624. No gene is listed for this step.
(4) Acetyl-[acyl-carrier protein] + Malonyl-[acyl-carrier protein] <=> Acetoacetyl-[acp]. Reaction R04355 (B9G99_02220, B9G99_03435, B9G99_14010), as in step 1 of module M00083.
  Alternative to steps 3-4: Acetyl-CoA + Malonyl-[acyl-carrier protein] <=> Acetoacetyl-[acp]. Acetyl-CoA + Malonyl-[acyl-carrier protein] <=> Acetoacetyl-[acp] + CoA + CO2 (R10707, EC 2.3.1.180). Catalysed by acetoacetyl-[acyl-carrier protein] synthase: B9G99_09435.

## Arginine succinyltransferase pathway, arginine => glutamate (module M00879, partly present)
(1) L-Arginine <=> N2-Succinyl-L-arginine. Succinyl-CoA + L-Arginine <=> CoA + N2-Succinyl-L-arginine (R00832, EC 2.3.1.109). Catalysed by arginine N-succinyltransferase: B9G99_10270, B9G99_10275.
(2) N2-Succinyl-L-arginine <=> N2-Succinyl-L-ornithine. N2-Succinyl-L-arginine + 2 H2O <=> N2-Succinyl-L-ornithine + CO2 + 2 Ammonia (R04189, EC 3.5.3.23). Catalysed by succinylarginine dihydrolase: B9G99_10285.
(3) N2-Succinyl-L-ornithine <=> N-Succinyl-L-glutamate 5-semialdehyde. Reaction R04217. No gene is listed for this step.
(4) N-Succinyl-L-glutamate 5-semialdehyde <=> N-Succinyl-L-glutamate. N-Succinyl-L-glutamate 5-semialdehyde + NAD+ + H2O <=> N-Succinyl-L-glutamate + NADH + H+ (R05049, EC 1.2.1.71). Catalysed by succinylglutamic semialdehyde dehydrogenase: B9G99_10280.
(5) N-Succinyl-L-glutamate <=> L-Glutamate. N-Succinyl-L-glutamate + H2O <=> L-Glutamate + Succinate (R00411, EC 3.5.1.96). Catalysed by succinylglutamate desuccinylase: B9G99_10345.

## Ectoine degradation, ectoine => aspartate (module M00919, partly present)
(1) Ectoine <=> N(alpha)-Acetyl-L-2,4-diaminobutyrate. Ectoine + H2O <=> N(alpha)-Acetyl-L-2,4-diaminobutyrate (R09800, EC 3.5.4.44). Catalysed by ectoine hydrolase: B9G99_10900.
(2) N(alpha)-Acetyl-L-2,4-diaminobutyrate <=> L-2,4-Diaminobutanoate. N(alpha)-Acetyl-L-2,4-diaminobutyrate + H2O <=> L-2,4-Diaminobutanoate + Acetate (R09801, EC 3.5.1.125). Catalysed by N2-acetyl-L-2,4-diaminobutanoate deacetylase: B9G99_10905.
(3) L-2,4-Diaminobutanoate <=> L-Aspartate 4-semialdehyde. Reaction R06977 (B9G99_14745), as in step 3 of module M00033.
(4) L-Aspartate 4-semialdehyde <=> L-Aspartate. L-Aspartate 4-semialdehyde + NAD+ + H2O <=> L-Aspartate + NADH + H+ (R09805, EC 1.2.1.-). Catalysed by aspartate-semialdehyde dehydrogenase: B9G99_02385.

## GABA (gamma-Aminobutyrate) shunt (module M00027, partly present)
(1) L-Glutamate <=> 4-Aminobutanoate. Reaction R00261. No gene is listed for this step.
(2) 4-Aminobutanoate <=> Succinate semialdehyde. 4-Aminobutanoate + 2-Oxoglutarate <=> Succinate semialdehyde + L-Glutamate (R01648, EC 2.6.1.19). Catalysed by 4-aminobutyrate aminotransferase / (S)-3-amino-2-methylpropionate transaminase / 5-aminovalerate transaminase: B9G99_05390.
(3) Succinate semialdehyde <=> Succinate. Succinate semialdehyde + NAD+ + H2O <=> Succinate + NADH + H+ (R00713, EC 1.2.1.16). Catalysed by succinate-semialdehyde dehydrogenase / glutarate-semialdehyde dehydrogenase: gabD (B9G99_05395), gabD (B9G99_13630). Alternatively: Succinate semialdehyde + NADP+ + H2O <=> Succinate + NADPH + H+ (R00714, EC 1.2.1.16, 1.2.1.79). Catalysed by succinate-semialdehyde dehydrogenase / glutarate-semialdehyde dehydrogenase: gabD.

## C10-C20 isoprenoid biosynthesis, bacteria (module M00364, partly present)
(1) Dimethylallyl diphosphate + Isopentenyl diphosphate <=> Geranyl diphosphate. Dimethylallyl diphosphate + Isopentenyl diphosphate <=> Diphosphate + Geranyl diphosphate (R01658, EC 2.5.1.1). Catalysed by geranylgeranyl diphosphate synthase, type II: B9G99_07150.
(2) Geranyl diphosphate + Isopentenyl diphosphate <=> trans,trans-Farnesyl diphosphate. Geranyl diphosphate + Isopentenyl diphosphate <=> Diphosphate + trans,trans-Farnesyl diphosphate (R02003, EC 2.5.1.10). Catalysed by geranylgeranyl diphosphate synthase, type II: B9G99_07150.
(3) trans,trans-Farnesyl diphosphate + Isopentenyl diphosphate <=> Geranylgeranyl diphosphate. trans,trans-Farnesyl diphosphate + Isopentenyl diphosphate <=> Diphosphate + Geranylgeranyl diphosphate (R02061, EC 2.5.1.29). Catalysed by geranylgeranyl diphosphate synthase, type II: B9G99_07150.

## Methionine degradation (module M00035, partly present)
(1) L-Methionine <=> S-Adenosyl-L-methionine. Orthophosphate + Diphosphate + S-Adenosyl-L-methionine <=> ATP + L-Methionine + H2O (R00177, EC 2.5.1.6). Catalysed by S-adenosylmethionine synthetase: B9G99_04305.
(2) S-Adenosyl-L-methionine <=> S-Adenosyl-L-homocysteine. S-Adenosyl-L-methionine + DNA cytosine <=> S-Adenosyl-L-homocysteine + 5-Methylcytosine in DNA (R04858, EC 2.1.1.37). Catalysed by DNA (cytosine-5)-methyltransferase 1: B9G99_06035.
(3) S-Adenosyl-L-homocysteine <=> L-Homocysteine. S-Adenosyl-L-homocysteine + H2O <=> Adenosine + L-Homocysteine (R00192, EC 3.13.2.1). Catalysed by adenosylhomocysteinase: B9G99_04295.
(4) L-Serine + L-Homocysteine <=> L-Cystathionine. Reaction R01290. No gene is listed for this step.

## C1-unit interconversion, prokaryotes (module M00140, partly present)
(1) Tetrahydrofolate <=> 5,10-Methylenetetrahydrofolate. Reaction R00945 (glyA), as in step 4 of module M00975.
(2) 5,10-Methylenetetrahydrofolate <=> 5,10-Methenyltetrahydrofolate. 5,10-Methylenetetrahydrofolate + NADP+ <=> 5,10-Methenyltetrahydrofolate + NADPH (R01220, EC 1.5.1.5). Catalysed by methylenetetrahydrofolate dehydrogenase (NADP+) / methenyltetrahydrofolate cyclohydrolase: B9G99_14285.
(3) 5,10-Methenyltetrahydrofolate <=> 10-Formyltetrahydrofolate. 5,10-Methenyltetrahydrofolate + H2O <=> 10-Formyltetrahydrofolate + H+ (R01655, EC 3.5.4.9). Catalysed by methylenetetrahydrofolate dehydrogenase (NADP+) / methenyltetrahydrofolate cyclohydrolase: B9G99_14285.
(4) 10-Formyltetrahydrofolate <=> Tetrahydrofolate. Reaction R00943. No gene is listed for this step.

## C4-dicarboxylic acid cycle, phosphoenolpyruvate carboxykinase type (module M00170, partly present)
(1) Phosphoenolpyruvate <=> Oxaloacetate. Reaction R00345 (B9G99_14200), as in step 3 of module M00173.
(2) Oxaloacetate <=> L-Aspartate. L-Aspartate + 2-Oxoglutarate <=> Oxaloacetate + L-Glutamate (R00355, EC 2.6.1.1). Catalysed by aspartate aminotransferase: B9G99_06645; aspartate aminotransferase: B9G99_13415.
(3) L-Aspartate <=> Oxaloacetate. Reaction R00355 (B9G99_06645, B9G99_13415), as in step 2 of module M00170.
(4) Oxaloacetate <=> Phosphoenolpyruvate. ATP + Oxaloacetate <=> ADP + Phosphoenolpyruvate + CO2 (R00341, EC 4.1.1.49). Catalysed by phosphoenolpyruvate carboxykinase (ATP): B9G99_01475.

## Assimilatory sulfate reduction, sulfate => H2S (module M00176, partly present)
(1) Sulfate <=> Adenylyl sulfate. ATP + Sulfate <=> Diphosphate + Adenylyl sulfate (R00529, EC 2.7.7.4). Catalysed by sulfate adenylyltransferase subunit 1: B9G99_01250; sulfate adenylyltransferase subunit 2: B9G99_01255.
(2) Adenylyl sulfate <=> 3'-Phosphoadenylyl sulfate. Reaction R00509. No gene is listed for this step.
(3) 3'-Phosphoadenylyl sulfate <=> Sulfite. Thioredoxin + 3'-Phosphoadenylyl sulfate <=> Thioredoxin disulfide + Sulfite + Adenosine 3',5'-bisphosphate (R02021, EC 1.8.4.8). Catalysed by phosphoadenosine phosphosulfate reductase: B9G99_00575.
(4) Sulfite <=> Hydrogen sulfide. Hydrogen sulfide + 3 NADP+ + 3 H2O <=> Sulfite + 3 NADPH + 3 H+ (R00858, EC 1.8.1.2). Catalysed by sulfite reductase (NADPH) flavoprotein alpha-component: B9G99_13200; sulfite reductase (NADPH) hemoprotein beta-component: B9G99_13195.

## Isoleucine biosynthesis, pyruvate => 2-oxobutanoate (module M00535, partly present)
(1) Pyruvate <=> (R)-2-Methylmalate. Reaction R07399. No gene is listed for this step.
(2) (R)-2-Methylmalate <=> 2-Methylmaleate. (R)-2-Methylmalate <=> 2-Methylmaleate + H2O (R03896, EC 4.2.1.35). Catalysed by 3-isopropylmalate/(R)-2-methylmalate dehydratase large subunit: B9G99_13325; 3-isopropylmalate/(R)-2-methylmalate dehydratase small subunit: B9G99_13330.
(3) 2-Methylmaleate <=> D-erythro-3-Methylmalate. 2-Methylmaleate + H2O <=> D-erythro-3-Methylmalate (R03898, EC 4.2.1.35). Catalysed by 3-isopropylmalate/(R)-2-methylmalate dehydratase large subunit: B9G99_13325; 3-isopropylmalate/(R)-2-methylmalate dehydratase small subunit: B9G99_13330.
(4) D-erythro-3-Methylmalate <=> 2-Oxobutanoate. 2-Oxobutanoate + CO2 + NADH + H+ <=> D-erythro-3-Methylmalate + NAD+ (R00994, EC 1.1.1.85). Catalysed by 3-isopropylmalate dehydrogenase: B9G99_13335.

## Assimilatory nitrate reduction, nitrate => ammonia (module M00531, partly present)
(1) Nitrate <=> Nitrite. Nitrite + Acceptor + H2O <=> Nitrate + Reduced acceptor (R00798, EC 1.7.99.-). Catalysed by assimilatory nitrate reductase catalytic subunit: B9G99_07870.
(2) Nitrite <=> Ammonia. Ammonia + 3 NAD+ + 2 H2O <=> Nitrite + 3 NADH + 3 H+ (R00787, EC 1.7.1.15, 1.7.1.4). Catalysed by nitrite reductase (NADH) large subunit: B9G99_07855; nitrite reductase (NADH) small subunit: B9G99_07850; nitrite reductase [NAD(P)H] large subunit: B9G99_07860. Alternatively: Ammonia + 3 NADP+ + 2 H2O <=> Nitrite + 3 NADPH + 3 H+ (R00789, EC 1.7.1.4). Catalysed by nitrite reductase [NAD(P)H] large subunit: B9G99_07860.

## dTDP-L-Rha biosynthesis, Glc-1P => dTDP-L-Rha (module M00793, partly present)
(1) D-Glucose 1-phosphate <=> dTDP-glucose. dTTP + D-Glucose 1-phosphate <=> Diphosphate + dTDP-glucose (R02328, EC 2.7.7.24). Catalysed by glucose-1-phosphate thymidylyltransferase: B9G99_11840.
(2) dTDP-glucose <=> dTDP-4-oxo-6-deoxy-D-glucose. dTDP-glucose <=> dTDP-4-oxo-6-deoxy-D-glucose + H2O (R06513, EC 4.2.1.46). Catalysed by dTDP-glucose 4,6-dehydratase: B9G99_11835.
(3) dTDP-4-oxo-6-deoxy-D-glucose <=> dTDP-4-dehydro-beta-L-rhamnose. Reaction R06514. No gene is listed for this step.
(4) dTDP-4-dehydro-beta-L-rhamnose <=> dTDP-L-rhamnose. dTDP-L-rhamnose + NADP+ <=> dTDP-4-dehydro-beta-L-rhamnose + NADPH + H+ (R02777, EC 1.1.1.133). Catalysed by dTDP-4-dehydrorhamnose reductase: B9G99_03445.

## CMP-Pse5Ac7Ac biosynthesis, UDP-GlcNAc => CMP-Pse5Ac7Ac (module M01007, partly present)
(1) UDP-N-acetyl-alpha-D-glucosamine <=> UDP-2-acetamido-2,6-dideoxy-beta-L-arabino-hexos-4-ulose. UDP-N-acetyl-alpha-D-glucosamine <=> UDP-2-acetamido-2,6-dideoxy-beta-L-arabino-hexos-4-ulose + H2O (R09697, EC 4.2.1.115). Catalysed by UDP-N-acetylglucosamine 4,6-dehydratase: B9G99_01690.
(2) UDP-2-acetamido-2,6-dideoxy-beta-L-arabino-hexos-4-ulose <=> UDP-4-amino-4,6-dideoxy-N-acetyl-beta-L-altrosamine. Reaction R09825. No gene is listed for this step.
(3) UDP-4-amino-4,6-dideoxy-N-acetyl-beta-L-altrosamine <=> UDP-2,4-bis(acetamido)-2,4,6-trideoxy-beta-L-altropyranose. Reaction R09842. No gene is listed for this step.
(4) UDP-2,4-bis(acetamido)-2,4,6-trideoxy-beta-L-altropyranose <=> 2,4-Bis(acetamido)-2,4,6-trideoxy-beta-L-altropyranose. UDP-2,4-bis(acetamido)-2,4,6-trideoxy-beta-L-altropyranose + H2O <=> 2,4-Bis(acetamido)-2,4,6-trideoxy-beta-L-altropyranose + UDP (R09834, EC 3.6.1.57). Catalysed by UDP-2,4-diacetamido-2,4,6-trideoxy-beta-L-altropyranose hydrolase: B9G99_01675.
(5) 2,4-Bis(acetamido)-2,4,6-trideoxy-beta-L-altropyranose <=> Pseudaminic acid. Reaction R09841. No gene is listed for this step.
(6) Pseudaminic acid <=> CMP-pseudaminic acid. Pseudaminic acid + CTP <=> CMP-pseudaminic acid + Diphosphate (R09843, EC 2.7.7.81). Catalysed by pseudaminic acid cytidylyltransferase: B9G99_01680.

## Tyrosine biosynthesis, chorismate => arogenate => tyrosine (module M00040, partly present)
(1) Chorismate <=> Prephenate (R01715, EC 5.4.99.5). Catalysed by chorismate mutase / prephenate dehydratase: B9G99_16055.
(2) Prephenate <=> L-Arogenate. Reaction R01731. No gene is listed for this step.
(3) L-Arogenate <=> L-Tyrosine. L-Arogenate + NAD+ <=> L-Tyrosine + CO2 + NADH + H+ (R00732, EC 1.3.1.43). Catalysed by cyclohexadieny/prephenate dehydrogenase / 3-phosphoshikimate 1-carboxyvinyltransferase: B9G99_16050.

## Polyamine biosynthesis, arginine => agmatine => putrescine => spermidine (module M00133, partly present)
(1) L-Arginine <=> Agmatine. L-Arginine <=> Agmatine + CO2 (R00566, EC 4.1.1.19). Catalysed by arginine decarboxylase: B9G99_08595.
(2) Agmatine <=> Putrescine. Agmatine + H2O <=> Putrescine + Urea (R01157, EC 3.5.3.11). Catalysed by agmatinase: B9G99_10785.
(3) New starting compound: S-Adenosyl-L-methionine <=> S-Adenosylmethioninamine. Reaction R00178. No gene is listed for this step.
(4) S-Adenosylmethioninamine + Putrescine <=> Spermidine. Reaction R01920. No gene is listed for this step.

## Galactose degradation, Leloir pathway, galactose => alpha-D-glucose-1P (module M00632, partly present)
(1) D-Galactose <=> alpha-D-Galactose (R10619, EC 5.1.3.3). Catalysed by aldose 1-epimerase: B9G99_05185, B9G99_10860.
(2) alpha-D-Galactose <=> alpha-D-Galactose 1-phosphate. Reaction R01092. No gene is listed for this step.
(3) alpha-D-Galactose 1-phosphate + UDP-glucose <=> UDP-alpha-D-galactose + D-Glucose 1-phosphate. Reaction R00955. No gene is listed for this step.
(4) UDP-alpha-D-galactose <=> UDP-glucose. UDP-glucose <=> UDP-alpha-D-galactose (R00291, EC 5.1.3.2). Catalysed by UDP-glucose 4-epimerase: B9G99_15130.

## GDP-DDmanHep biosynthesis, sedoheptulose-7P => GDP-DDmanHep (module M01028, partly present)
(1) Sedoheptulose 7-phosphate <=> D-glycero-alpha-D-manno-Heptose 7-phosphate (R09769, EC 5.3.1.28). Catalysed by D-sedoheptulose 7-phosphate isomerase: B9G99_16230.
(2) D-glycero-alpha-D-manno-Heptose 7-phosphate <=> D-glycero-alpha-D-manno-Heptose 1,7-bisphosphate. Reaction R09770. No gene is listed for this step.
(3) D-glycero-alpha-D-manno-Heptose 1,7-bisphosphate <=> D-glycero-alpha-D-manno-Heptose 1-phosphate. D-glycero-alpha-D-manno-Heptose 1,7-bisphosphate + H2O <=> D-glycero-alpha-D-manno-Heptose 1-phosphate + Orthophosphate (R09771, EC 3.1.3.83). Catalysed by D-glycero-D-manno-heptose 1,7-bisphosphate phosphatase: B9G99_06845.
(4) D-glycero-alpha-D-manno-Heptose 1-phosphate <=> GDP-D-glycero-alpha-D-manno-heptose. Reaction R09772. No gene is listed for this step.

## Lutein biosynthesis, plants, lycopene => lutein (module M01040, partly present)
(1) Lycopene <=> delta-Carotene. Reaction R06963. No gene is listed for this step.
(2) delta-Carotene <=> alpha-Carotene (R06962, EC 5.5.1.19). Catalysed by lycopene beta-cyclase: B9G99_16460.
(3) alpha-Carotene <=> Zeinoxanthin. alpha-Carotene + 2 Reduced ferredoxin + H+ + Oxygen <=> Zeinoxanthin + 2 Oxidized ferredoxin + H2O (R07530, EC 1.14.15.24). Catalysed by beta-carotene 3-hydroxylase: B9G99_09590.
(4) Zeinoxanthin <=> Lutein. Reaction R07531. No gene is listed for this step.

## Further reactions
  Palmitoyl-CoA <=> trans-Hexadec-2-enoyl-CoA. Palmitoyl-CoA + FAD <=> trans-Hexadec-2-enoyl-CoA + FADH2 (R01279, EC 1.3.8.7). Catalysed by acyl-CoA dehydrogenase: B9G99_11880.
  Tetradecanoyl-CoA <=> trans-Tetradec-2-enoyl-CoA. Tetradecanoyl-CoA + FAD <=> trans-Tetradec-2-enoyl-CoA + FADH2 (R03990, EC 1.3.8.7). Catalysed by acyl-CoA dehydrogenase: B9G99_11880.
  Lauroyl-CoA <=> 2-trans-Dodecenoyl-CoA. Lauroyl-CoA + FAD <=> 2-trans-Dodecenoyl-CoA + FADH2 (R03857, EC 1.3.8.7). Catalysed by acyl-CoA dehydrogenase: B9G99_11880.
  Decanoyl-CoA <=> trans-Dec-2-enoyl-CoA. Decanoyl-CoA + FAD <=> trans-Dec-2-enoyl-CoA + FADH2 (R04754, EC 1.3.8.7). Catalysed by acyl-CoA dehydrogenase: B9G99_11880.
  Octanoyl-CoA <=> trans-Oct-2-enoyl-CoA. Octanoyl-CoA + FAD <=> trans-Oct-2-enoyl-CoA + FADH2 (R03777, EC 1.3.8.7). Catalysed by acyl-CoA dehydrogenase: B9G99_11880.
  Hexanoyl-CoA <=> trans-Hex-2-enoyl-CoA. Hexanoyl-CoA + FAD <=> trans-Hex-2-enoyl-CoA + FADH2 (R04751, EC 1.3.8.7). Catalysed by acyl-CoA dehydrogenase: B9G99_11880.
  3-Oxohexanoyl-CoA <=> Butanoyl-CoA + Acetyl-CoA. Acetyl-CoA + Butanoyl-CoA <=> CoA + 3-Oxohexanoyl-CoA (R01177, EC 2.3.1.9). Catalysed by acetyl-CoA C-acetyltransferase: B9G99_04485.
  Butanoyl-CoA <=> Crotonoyl-CoA. Butanoyl-CoA + FAD <=> FADH2 + Crotonoyl-CoA (R01175, EC 1.3.8.7). Catalysed by acyl-CoA dehydrogenase: B9G99_11880.
  Acetoacetyl-CoA <=> Acetyl-CoA. 2 Acetyl-CoA <=> CoA + Acetoacetyl-CoA (R00238, EC 2.3.1.9). Catalysed by acetyl-CoA C-acetyltransferase: B9G99_04485.
  Propenoyl-CoA <=> Propanoyl-CoA. Propanoyl-CoA + NADP+ <=> Propenoyl-CoA + NADPH + H+ (R00919, EC 1.3.1.-). Catalysed by acrylyl-CoA reductase (NADPH): B9G99_06055.
  Propanoyl-CoA <=> (S)-Methylmalonyl-CoA. ATP + Propanoyl-CoA + HCO3- <=> ADP + Orthophosphate + (S)-Methylmalonyl-CoA (R01859, EC 6.4.1.3). Catalysed by acetyl-CoA/propionyl-CoA/long-chain acyl-CoA carboxylase, biotin carboxylase, biotin carboxyl carrier protein: B9G99_06720.
  (3S)-Citramalyl-CoA <=> Acetyl-CoA + Pyruvate (R00237, EC 4.1.3.25). Catalysed by (S)-citramalyl-CoA lyase: B9G99_08670.
  2-Oxoglutarate <=> L-Glutamate. L-Glutamate + NADP+ + H2O <=> 2-Oxoglutarate + Ammonia + NADPH + H+ (R00248, EC 1.4.1.13). Catalysed by glutamate synthase (NADPH) large chain: B9G99_02450; glutamate synthase (NADPH) small chain: B9G99_02445.
  D-Erythrose 4-phosphate + Glycerone phosphate <=> Sedoheptulose 1,7-bisphosphate. Sedoheptulose 1,7-bisphosphate <=> Glycerone phosphate + D-Erythrose 4-phosphate (R01829, EC 4.1.2.13). Catalysed by fructose-bisphosphate aldolase, class I: B9G99_04395.
  5'-Methylthioadenosine <=> S-Methyl-5-thio-D-ribose 1-phosphate. 5'-Methylthioadenosine + Orthophosphate <=> Adenine + S-Methyl-5-thio-D-ribose 1-phosphate (R01402, EC 2.4.2.28). Catalysed by purine-nucleoside/S-methyl-5'-thioadenosine phosphorylase / adenosine deaminase: B9G99_09645.
  trans-Anhydromevalonate 5-phosphate <=> Isopentenyl phosphate. trans-Anhydromevalonate 5-phosphate <=> Isopentenyl phosphate + CO2 (R12895, EC 4.1.1.126). Catalysed by flavin prenyltransferase: B9G99_05295.
  (5S,6S)-6-Amino-5-hydroxycyclohexa-1,3-diene-1-carboxylate <=> (1R,6S)-6-Amino-5-oxocyclohex-2-ene-1-carboxylate (R09707, EC 5.3.3.17). Catalysed by trans-2,3-dihydro-3-hydroxyanthranilate isomerase: B9G99_05525.
  5-Aminopentanoate <=> 5-Oxopentanoate. 5-Aminopentanoate + 2-Oxoglutarate <=> 5-Oxopentanoate + L-Glutamate (R02274, EC 2.6.1.48). Catalysed by 4-aminobutyrate aminotransferase / (S)-3-amino-2-methylpropionate transaminase / 5-aminovalerate transaminase: B9G99_05390.
  5-Oxopentanoate <=> Glutarate. 5-Oxopentanoate + NAD+ + H2O <=> Glutarate + NADH + H+ (R02401, EC 1.2.1.20). Catalysed by succinate-semialdehyde dehydrogenase / glutarate-semialdehyde dehydrogenase: gabD.
  Chorismate <=> Isochorismate (R01717, EC 5.4.4.2). Catalysed by isochorismate synthase: B9G99_09230.
  D-Glycerate <=> 2-Phospho-D-glycerate. D-Glycerate + ATP <=> 2-Phospho-D-glycerate + ADP (R08572, EC 2.7.1.165). Catalysed by glycerate 2-kinase: B9G99_09180.
  Demethylmenaquinol <=> Menaquinol. Demethylmenaquinol + S-Adenosyl-L-methionine <=> Menaquinol + S-Adenosyl-L-homocysteine (R09736, EC 2.1.1.163). Catalysed by demethylmenaquinone methyltransferase / 2-methoxy-6-polyprenyl-1,4-benzoquinol methylase: B9G99_02550.
  Xylitol <=> D-Xylulose. Xylitol + NAD+ <=> D-Xylulose + NADH + H+ (R01896, EC 1.1.1.9). Catalysed by D-xylulose reductase: B9G99_10290.
  D-Xylulose <=> D-Xylulose 5-phosphate. ATP + D-Xylulose <=> ADP + D-Xylulose 5-phosphate (R01639, EC 2.7.1.17). Catalysed by xylulokinase: B9G99_03305.
  trans-Cinnamate <=> cis-3-(3-Carboxyethenyl)-3,5-cyclohexadiene-1,2-diol. trans-Cinnamate + Oxygen + NADH + H+ <=> cis-3-(3-Carboxyethenyl)-3,5-cyclohexadiene-1,2-diol + NAD+ (R06783, EC 1.14.12.19). Catalysed by 3-phenylpropionate/trans-cinnamate dioxygenase ferredoxin reductase component: B9G99_02435.
  (3S)-3-Hydroxyadipyl-CoA <=> 3-Oxoadipyl-CoA. (3S)-3-Hydroxyadipyl-CoA + NAD+ <=> 3-Oxoadipyl-CoA + NADH + H+ (R06941, EC 1.1.1.157). Catalysed by 3-hydroxybutyryl-CoA dehydrogenase: B9G99_06665.
  (Z)-But-2-ene-1,2,3-tricarboxylate <=> (2S,3R)-3-Hydroxybutane-1,2,3-tricarboxylate. (2S,3R)-3-Hydroxybutane-1,2,3-tricarboxylate <=> (Z)-But-2-ene-1,2,3-tricarboxylate + H2O (R04425, EC 4.2.1.99). Catalysed by aconitate hydratase A / 2-methylisocitrate dehydratase: B9G99_02780, B9G99_06885.
  D-Mannose 6-phosphate <=> D-Mannose 1-phosphate (R01818, EC 5.4.2.8). Catalysed by phosphomannomutase / phosphoglucomutase: B9G99_02855.
  L-Galactose <=> L-Galactono-1,4-lactone. L-Galactose + NAD+ <=> L-Galactono-1,4-lactone + NADH + H+ (R07675, EC 1.1.1.122). Catalysed by D-threo-aldose 1-dehydrogenase: B9G99_12755.
  Pyruvate <=> L-Alanine. L-Alanine + 2-Oxoglutarate <=> Pyruvate + L-Glutamate (R00258, EC 2.6.1.2). Catalysed by alanine-synthesizing transaminase: B9G99_00815.
  Anthraniloyl-CoA <=> 2-Methylquinolin-4-ol. Anthraniloyl-CoA + 2 Malonyl-CoA <=> 2-Methylquinolin-4-ol + 3 CO2 + 3 CoA (R12049, EC 2.3.1.-). Catalysed by acyl carrier protein: B9G99_02175, B9G99_14005.
  Indoleglycerol phosphate <=> Indole. Indoleglycerol phosphate <=> Indole + D-Glyceraldehyde 3-phosphate (R02340, EC 4.2.1.20). Catalysed by tryptophan synthase alpha chain: B9G99_05820; tryptophan synthase beta chain: B9G99_05825.
  Acetate <=> Acetyl-CoA. ATP + Acetate + CoA <=> AMP + Diphosphate + Acetyl-CoA (R00235, EC 6.2.1.1). Catalysed by acetyl-CoA synthetase: B9G99_11615.
  L-Gulonate <=> L-Gulono-1,4-lactone. L-Gulono-1,4-lactone + H2O <=> L-Gulonate (R02933, EC 3.1.1.17). Catalysed by gluconolactonase: B9G99_09070, B9G99_13530.
  5,10-Methylenetetrahydrofolate <=> 5-Methyltetrahydrofolate. 5-Methyltetrahydrofolate + NAD+ <=> 5,10-Methylenetetrahydrofolate + NADH + H+ (R07168, EC 1.5.1.54). Catalysed by methylenetetrahydrofolate reductase (NADH): B9G99_04235.
  Thiamin monophosphate <=> Thiamine. Thiamin monophosphate + H2O <=> Thiamine + Orthophosphate (R02135, EC 3.1.3.1, 3.1.3.100). Catalysed by alkaline phosphatase: B9G99_01610; ribosome biogenesis GTPase / thiamine phosphate phosphatase: B9G99_01125.
  2-trans,6-trans-Farnesal <=> Farnesoic acid. 2-trans,6-trans-Farnesal + NAD+ + H2O <=> Farnesoic acid + NADH + H+ (R08146, EC 1.2.1.3). Catalysed by aldehyde dehydrogenase (NAD+): B9G99_06675.
  L-Threonine <=> 2-Oxobutanoate. L-Threonine <=> 2-Oxobutanoate + Ammonia (R00996, EC 4.3.1.19). Catalysed by threonine dehydratase: B9G99_02380, B9G99_06970.
  UDP-N-acetyl-alpha-D-glucosamine <=> UDP-N-acetyl-3-(1-carboxyvinyl)-D-glucosamine. Phosphoenolpyruvate + UDP-N-acetyl-alpha-D-glucosamine <=> UDP-N-acetyl-3-(1-carboxyvinyl)-D-glucosamine + Orthophosphate (R00660, EC 2.5.1.7). Catalysed by UDP-N-acetylglucosamine 1-carboxyvinyltransferase: B9G99_16290.
  Ammonia <=> L-Glutamine. ATP + L-Glutamate + Ammonia <=> ADP + Orthophosphate + L-Glutamine (R00253, EC 6.3.1.2). Catalysed by glutamine synthetase: B9G99_04770, B9G99_16465, B9G99_16490.
  Very-long-chain acyl-CoA <=> Very-long-chain alpha-carboxyacyl-CoA. ATP + Very-long-chain acyl-CoA + HCO3- <=> ADP + Orthophosphate + Very-long-chain alpha-carboxyacyl-CoA (R13256, EC 6.4.1.-). Catalysed by acetyl-CoA/propionyl-CoA/long-chain acyl-CoA carboxylase, biotin carboxylase, biotin carboxyl carrier protein: B9G99_06720.
  L-Arginine <=> L-Ornithine + Urea. L-Arginine + H2O <=> L-Ornithine + Urea (R00551, EC 3.5.3.1). Catalysed by arginase: B9G99_05430.
  L-Tyrosine <=> 3-(4-Hydroxyphenyl)pyruvate. L-Tyrosine + 2-Oxoglutarate <=> 3-(4-Hydroxyphenyl)pyruvate + L-Glutamate (R00734, EC 2.6.1.1, 2.6.1.9). Catalysed by aspartate aminotransferase: B9G99_06645; aspartate aminotransferase: B9G99_13415; histidinol-phosphate aminotransferase: B9G99_04170, B9G99_07315.
  5-Carboxymethyl-2-hydroxymuconate <=> 5-Carboxy-2-oxohept-3-enedioate (R04379, EC 5.3.3.10). Catalysed by 5-carboxymethyl-2-hydroxymuconate isomerase: B9G99_01185.
  4'-Dephosphorylated 1-PEtN-KDO-lipid A <=> H. pylori KDO-lipid A. 4'-Dephosphorylated 1-PEtN-KDO-lipid A + H2O <=> H. pylori KDO-lipid A + (R)-3-(Tetradecanoyloxy)hexadecanoic acid (R12204, EC 3.1.1.-). Catalysed by lipid A 3-O-deacylase: B9G99_00985.
  3-Aminopropanal <=> beta-Alanine. 3-Aminopropanal + NAD+ + H2O <=> beta-Alanine + NADH + H+ (R00904, EC 1.2.1.3). Catalysed by aldehyde dehydrogenase (NAD+): B9G99_06675.
  8-Amino-7-(carboxyamino)nonanoate <=> Dethiobiotin. 8-Amino-7-(carboxyamino)nonanoate + ATP <=> Dethiobiotin + ADP + Orthophosphate (R12934, EC 6.3.3.3). Catalysed by dethiobiotin synthetase: B9G99_04965.
  CDP-4-dehydro-6-deoxy-D-glucose <=> CDP-4-dehydro-3,6-dideoxy-D-glucose. CDP-4-dehydro-3,6-dideoxy-D-glucose + NAD+ + H2O <=> CDP-4-dehydro-6-deoxy-D-glucose + NADH + H+ (R03391, EC 1.17.1.1). Catalysed by CDP-4-dehydro-6-deoxyglucose reductase, E3: B9G99_02615.
  CDP-4-dehydro-6-deoxy-D-glucose <=> CDP-4-dehydro-3,6-dideoxy-D-glucose. CDP-4-dehydro-3,6-dideoxy-D-glucose + NADP+ + H2O <=> CDP-4-dehydro-6-deoxy-D-glucose + NADPH + H+ (R03392, EC 1.17.1.1). Catalysed by CDP-4-dehydro-6-deoxyglucose reductase, E3: B9G99_02615.
  L-Histidine <=> Hercynine. L-Histidine + 3 S-Adenosyl-L-methionine + H+ <=> Hercynine + 3 S-Adenosyl-L-homocysteine (R01169, EC 2.1.1.44). Catalysed by L-histidine Nalpha-methyltransferase: B9G99_07960.
  1D-myo-Inositol 3-phosphate <=> myo-Inositol. 1D-myo-Inositol 3-phosphate + H2O <=> myo-Inositol + Orthophosphate (R01187, EC 3.1.3.25). Catalysed by myo-inositol-1(or 4)-monophosphatase: B9G99_10015, B9G99_14975.
  N4-Acetylaminobutanal <=> 4-Acetamidobutanoate. N4-Acetylaminobutanal + NAD+ + H2O <=> 4-Acetamidobutanoate + NADH + H+ (R05050, EC 1.2.1.3). Catalysed by aldehyde dehydrogenase (NAD+): B9G99_06675.
  gamma-L-Glutamylputrescine <=> gamma-Glutamyl-gamma-aminobutyraldehyde. gamma-L-Glutamylputrescine + H2O + Oxygen <=> gamma-Glutamyl-gamma-aminobutyraldehyde + Ammonia + Hydrogen peroxide (R07415, EC 1.4.3.-). Catalysed by gamma-glutamylputrescine oxidase: B9G99_16480, B9G99_16515.
  (S)-Malate <=> Pyruvate + CO2. (S)-Malate + NADP+ <=> Pyruvate + CO2 + NADPH + H+ (R00216, EC 1.1.1.40). Catalysed by malate dehydrogenase (oxaloacetate-decarboxylating)(NADP+): B9G99_02515.
  2-Oxo-2,3-dihydrofuran-5-acetate <=> 3-Oxoadipate. 2-Oxo-2,3-dihydrofuran-5-acetate + H2O <=> 3-Oxoadipate (R02991, EC 3.1.1.24). Catalysed by 3-oxoadipate enol-lactonase / 4-carboxymuconolactone decarboxylase: B9G99_05140.
  sn-Glycerol 3-phosphate <=> 1-Acyl-sn-glycerol 3-phosphate. sn-Glycerol 3-phosphate + Acyl-CoA <=> 1-Acyl-sn-glycerol 3-phosphate + CoA (R00851, EC 2.3.1.15). Catalysed by glycerol-3-phosphate O-acyltransferase: B9G99_11595.
  1-Acyl-sn-glycerol 3-phosphate <=> Phosphatidate. Phosphatidate + CoA <=> 1-Acyl-sn-glycerol 3-phosphate + Acyl-CoA (R02241, EC 2.3.1.51). Catalysed by 1-acyl-sn-glycerol-3-phosphate acyltransferase: B9G99_03440.
  2,5-Dioxopentanoate <=> 2-Oxoglutarate. 2,5-Dioxopentanoate + NADP+ + H2O <=> 2-Oxoglutarate + NADPH + H+ (R00264, EC 1.2.1.26, 1.2.1.3). Catalysed by aldehyde dehydrogenase (NAD+): B9G99_06675; 2,5-dioxopentanoate dehydrogenase: B9G99_15880.
  (S)-1-Pyrroline-5-carboxylate <=> L-Proline. L-Proline + NAD+ <=> (S)-1-Pyrroline-5-carboxylate + NADH + H+ (R01248, EC 1.5.1.2). Catalysed by pyrroline-5-carboxylate reductase: B9G99_03785.
  3-(Methylthio)propanoate <=> 3-(Methylthio)propanoyl-CoA. ATP + 3-(Methylthio)propanoate + CoA <=> AMP + Diphosphate + 3-(Methylthio)propanoyl-CoA (R10820, EC 6.2.1.44). Catalysed by 3-(methylthio)propionyl---CoA ligase: B9G99_11870.
  Canthaxanthin <=> Phoenicoxanthin. Canthaxanthin + 2 Reduced ferredoxin + H+ + Oxygen <=> Phoenicoxanthin + 2 Oxidized ferredoxin + H2O (R07568, EC 1.14.15.24). Catalysed by beta-carotene 3-hydroxylase: B9G99_09590.
  Phoenicoxanthin <=> Astaxanthin. Phoenicoxanthin + 2 Reduced ferredoxin + H+ + Oxygen <=> Astaxanthin + 2 Oxidized ferredoxin + H2O (R07572, EC 1.14.15.24). Catalysed by beta-carotene 3-hydroxylase: B9G99_09590.
  Prephenate <=> Phenylpyruvate. Prephenate <=> Phenylpyruvate + H2O + CO2 (R01373, EC 4.2.1.51, 4.2.1.91). Catalysed by cyclohexadienyl dehydratase: B9G99_07950; chorismate mutase / prephenate dehydratase: B9G99_16055.
  Phenylpyruvate <=> L-Phenylalanine. L-Phenylalanine + 2-Oxoglutarate <=> Phenylpyruvate + L-Glutamate (R00694, EC 2.6.1.1, 2.6.1.9). Catalysed by aspartate aminotransferase: B9G99_06645; aspartate aminotransferase: B9G99_13415; histidinol-phosphate aminotransferase: B9G99_04170, B9G99_07315.
  Prephenate <=> 3-(4-Hydroxyphenyl)pyruvate. Prephenate + NAD+ <=> 3-(4-Hydroxyphenyl)pyruvate + CO2 + NADH + H+ (R01728, EC 1.3.1.12). Catalysed by cyclohexadieny/prephenate dehydrogenase / 3-phosphoshikimate 1-carboxyvinyltransferase: B9G99_16050.
